phenylethylamine degradation I in an organism or community that the file does not name
Subsystem of Fischerella-sp-NIES-3754 (paromita98/RECONSTRUCTION-OF-GENOME-SCALE-METABOLIC-MODEL), a genome-scale metabolic model of an organism or community that the file does not name. It holds 19 reactions and 3 genes.

reaction | equation | compartment | EC | gene rule | PMID
Tryptamine:oxygen oxidoreductase(deaminating)(flavin-containing) | H2O + O2 + Tryptamine -> H2O2 + NH3 + Indoleacetaldehyde | cytosol | 1.4.3.4, 1.4.3.9 | - | -
Tyramine:oxygen oxidoreductase(deaminating)(flavin-containing) | H2O + O2 + Tyramine -> H2O2 + NH3 + 4-Hydroxyphenylacetaldehyde | cytosol | 1.4.3.4, 1.4.3.9 | - | -
Aminoacetone:oxygen oxidoreductase(deaminating)(flavin-containing) | H2O + O2 + Aminoacetone -> H2O2 + NH3 + 2-Oxopropanal | cytosol | 1.4.3.4, 1.4.3.9 | - | -
4-[(1R)-2-Amino-1-hydroxyethyl]-1,2-benzenediol:oxygen oxidoreductase(deaminating)(flavin-containing) | H2O + O2 + Arterenol -> H2O2 + NH3 + 3,4-Dihydroxymandelaldehyde | cytosol | 1.4.3.4, 1.4.3.9 | - | -
Phenethylamine:oxygen oxidoreductase (deaminating) | H2O + O2 + Phenethylamine -> H2O2 + NH3 + alpha-Tolualdehyde | cytosol | 1.4.3.4, 1.4.3.9 | - | -
Phenylacetaldehyde:NAD+ oxidoreductase | H2O + NAD + alpha-Tolualdehyde <-> H+ + NADH + PACT | cytosol | 1.2.1.39 | NZ_AP017305_1_109127_107763 or NZ_AP017305_1_5547849_5546341 or NZ_AP017305_1_5583292_5581853 | -
5-Hydroxytryptamine:oxygen oxidoreductase(deaminating)(flavin-containing) | H2O + O2 + Serotonin -> H2O2 + NH3 + 5-Hydroxyindoleacetaldehyde | cytosol | 1.4.3.4, 1.4.3.9 | - | -
4-[(1R)-1-Hydroxy-2-(methylamino)ethyl]-1,2-benzenediol:oxygen oxidoreductase(deaminating)(flavin-containing) | H2O + O2 + L-Adrenaline -> H2O2 + 3,4-Dihydroxymandelaldehyde + Methanamine | cytosol | 1.4.3.4, 1.4.3.9 | - | -
N-Acetylputrescine:oxygen oxidoreductase(deaminating)(flavin-containing) | H2O + O2 + N-Acetylputrescine -> H2O2 + NH3 + N4-Acetylaminobutanal | cytosol | 1.4.3.4, 1.4.3.9 | - | -
4-(2-Aminoethyl)-1,2-benzenediol:oxygen oxidoreductase(deaminating)(flavin-containing) | H2O + O2 + Dopamine -> H2O2 + NH3 + Protocatechuatealdehyde | cytosol | 1.4.3.4, 1.4.3.9 | - | -
N-Methylhistamine:oxygen oxidoreductase (deaminating) (copper-containing) | H2O + O2 + 3-Methylhistamine -> H2O2 + NH3 + Methylimidazoleacetaldehyde | cytosol | 1.4.3.4, 1.4.3.9 | - | -
3-Methoxytyramine:oxygen oxidoreductase (deaminating) (copper-containing) | H2O + O2 + 3-Methoxytyramine -> H2O2 + NH3 + 3-Methoxy-4-hydroxyphenylacetaldehyde | cytosol | 1.4.3.4, 1.4.3.9 | - | -
L-Normetanephrine:oxygen oxidoreductase (deaminating) (copper-containing) | H2O + O2 + L-Normetanephrine -> H2O2 + NH3 + 3-Methoxy-4-hydroxyphenylglycolaldehyde | cytosol | 1.4.3.4, 1.4.3.9 | - | -
L-Metanephrine:oxygen oxidoreductase (deaminating) (flavin-containing) | H2O + O2 + L-Metanephrine -> H2O2 + Methanamine + 3-Methoxy-4-hydroxyphenylglycolaldehyde | cytosol | 1.4.3.4, 1.4.3.9 | - | -
3-Hydroxykynurenamine:oxygen oxidoreductase(deaminating)(flavin-containing) | O2 + 3-Hydroxykynurenamine -> H2O2 + NH3 + Quinoline-4,8-diol | cytosol | 1.4.3.4, 1.4.3.9 | - | -
5-Hydroxykynurenamine:oxygen oxidoreductase(deaminating)(flavin-containing) | O2 + 5-Hydroxykynurenamine -> H2O2 + NH3 + Quinoline-4,6-diol | cytosol | 1.4.3.4, 1.4.3.9 | - | -
didemethylcitalopram:oxygen oxidoreductase(deaminating)(flavin-containing) | H2O + O2 + Didemethylcitalopram -> H2O2 + NH3 + Citalopram aldehyde | cytosol | 1.4.3.4, 1.4.3.9 | - | -
Citalopram:oxygen oxidoreductase(deaminating)(flavin-containing) | H2O + O2 + Citalopram -> H2O2 + Citalopram aldehyde + (CH3)2NH | cytosol | 1.4.3.4, 1.4.3.9 | - | -
Demethylcitalopram:oxygen oxidoreductase(deaminating)(flavin-containing) | H2O + O2 + Demethylcitalopram -> H2O2 + Methanamine + Citalopram aldehyde | cytosol | 1.4.3.4, 1.4.3.9 | - | -

Genes: NZ_AP017305_1_109127_107763, NZ_AP017305_1_5547849_5546341, NZ_AP017305_1_5583292_5581853